One subsystem of 796943.122 (emmamglass/ProbioticsAndWomensHealth), a genome-scale metabolic model of Oribacterium parvum ACB1: 12 reactions and 15 genes.
The model file names no subsystems; reactions are grouped by the subsystem or pathway that their identifiers have in BiGG, VMH, KEGG or MetaCyc, so a group may be only a fragment of its pathway.
Gene identifiers with a prefix, such as ial:IALB_0540, appear to be sequence matches in KEGG and can belong to other species.

1. Hydroxymethylbilane hydro-lyase(cyclizing), EC 4.2.1.75
   Hydroxymethylbilane <=> UroporphyrinogenIII + H2O  (cytosol)
   Genes: ial:IALB_0540

2. Uroporphyrinogen Iii Decarboxylase, EC 4.1.1.37
   4 H+ + UroporphyrinogenIII => 4 CO2 + CoproporphyrinogenIII  (cytosol)
   Genes: sig:N596_08835 or abao:BEQ56_09355

3. Coproporphyrinogen-Iii:S-Adenosyl-L-Methionine Oxidoreductase(Decarboxylating), EC 1.3.98.3, 1.3.99.22
   CoproporphyrinogenIII + 2 S-Adenosyl-L-methionine <=> ProtoporphyrinogenIX + 2 5'-Deoxyadenosine + 2 CO2 + 2 L-Methionine  (cytosol)
   Genes: chk:D4L85_10845 or hsd:SD1D_1032 or pasa:BAOM_0975

4. CobT, EC 2.4.2.21
   Dimethylbenzimidazole + Nicotinate ribonucleotide <=> Niacin + alpha-Ribazole 5'-phosphate + H+  (cytosol)
   Genes: bpsa:BBU_1201

5. alpha-ribazole 5-phosphate phosphatase, EC 3.1.3.73
   H2O + alpha-Ribazole 5'-phosphate => alpha-Ribazole + Phosphate  (cytosol)
   Genes: thep:DYI95_010310

6. Atp-Dependent Ferredoxin:Protochlorophyllide-A 7,8-Oxidoreductase, EC 1.18.-.-, 1.3.7.7
   Protochlorophyllide + H2O + ATP + H+ <=> Chlorophyllide + ADP + Phosphate  (cytosol)
   Genes: cpc:Cpar_0221

7. RXN-10642, EC 4.1.1.37
   UroporphyrinogenI + 4 H+ => CoproporphyrinogenI + 4 CO2  (cytosol)
   Genes: sig:N596_08835 or abao:BEQ56_09355

8. S-Adenosyl-L-methionine:precorrin-3B C17-methyltransferase, EC 2.1.1.131
   Precorrin 3B + S-Adenosyl-L-methionine <=> Precorrin 4 + S-Adenosyl-homocysteine + 2 H+  (cytosol)
   Genes: fgo:C4N16_00305

9. precorrin-3B C17-methyltransferase, EC 2.1.1.131
   Cobalt-precorrin 3 + S-Adenosyl-L-methionine <=> Cobalt-precorrin 4 + S-Adenosyl-homocysteine + H+  (cytosol)
   Genes: fgo:C4N16_00305

10. S-Adenosyl-L-Methionine:Cobalt-Precorrin-5B (C1)-Methyltransferase, EC 2.1.1.195
   Cobalt-precorrin 5B + S-Adenosyl-L-methionine <=> Cobalt-precorrin 6 + S-Adenosyl-homocysteine + H+  (cytosol)
   Genes: fpr:FP2_02770 or pth:PTH_0951 or fpa:FPR_29210

11. Magnesium-protoporphyrin IX chelatase, EC 6.6.1.1
   Mg + Protoporphyrin + H2O + ATP <=> Mg-protoporphyrin IX + ADP + Phosphate + 3 H+  (cytosol)
   Genes: abri:DFR85_08545

12. Anaerobic Cobalt Chelatase, EC 4.99.1.3
   Co2+ + Sirohydrochlorin <=> Cobalt-precorrin 2 + 2 H+  (cytosol)
   Genes: kal:KALB_1452

Subsystem: Porphyrin and chlorophyll metabolism